A KEGG organism pathway
Organism: Micromonospora sp. SH-82 (Prokaryotes > Bacteria > Actinomycetota > Micromonospora)
Projected from a reference pathway through KEGG orthologs, so not all of it need apply to this organism.
Only part of this genome's gene assignments is listed here.

Genes
  ligD (WHN02_00080): bifunctional non-homologous end joining protein LigD [K01971; EC 6.5.1.1]
  ligD (WHN02_07055): bifunctional non-homologous end joining protein LigD [K01971; EC 6.5.1.1]
  ligD (WHN02_07060): bifunctional non-homologous end joining protein LigD [K01971; EC 6.5.1.1]
  ligD (WHN02_11895): bifunctional non-homologous end joining protein LigD [K01971; EC 6.5.1.1]

The pathway described above: Non-homologous end-joining - Micromonospora sp. SH-82
KEGG pathway micn03450
Class: Genetic Information Processing > Replication and repair
